Oxidative Phosphorylation in an organism or community that the file does not name
Subsystem of SRR9220687.asm1 (Gibbons-Lab/2021_microbiome_course_data), a genome-scale metabolic model of an organism or community that the file does not name. It holds 11 reactions and 15 genes.
The model file names no subsystems; reactions are grouped by the subsystem or pathway that their identifiers have in BiGG, VMH, KEGG or MetaCyc, so a group may be only a fragment of its pathway.

- ADP [cytosol] + 4 H+ [periplasm] + Phosphate [cytosol] <-> ATP [cytosol] + H2O [cytosol] + 3 H+ [cytosol]. ATP synthase (four protons for one ATP) (periplasm) (EC 3.6.3.14), encoded by k141_17_49 and k141_17_50 and k141_17_51. MetaNetX MNXR96136.
- ATP [cytosol] + Calcium [extracellular space] + H2O [cytosol] -> ADP [cytosol] + Calcium [cytosol] + H+ [cytosol] + Phosphate [cytosol]. Calcium transport via ABC system (EC 3.6.3.8), encoded by k141_6_3. Rhea 18105, 18106; MetaNetX MNXR96434.
- NAD+ + NADPH -> NADH + NADP+ in the cytosol. NAD transhydrogenase (EC 1.6.1.1, 1.6.1.2, 1.6.1.3), encoded by k141_12_291 or (k141_12_291 and k141_12_293) or (k141_12_291 and k141_12_292 and k141_12_293). Rhea 11692, 11693; KEGG R00112; MetaNetX MNXR101898.
- ATP + Phosphate -> ADP + Diphosphate in the cytosol. Polyphosphate kinase, encoded by k141_12_132 or k141_21_154.
- ATP + Diphosphate -> ADP + Inorganic triphosphate in the cytosol. Polyphosphate kinase, encoded by k141_12_132 or k141_21_154.
- FADH2 + Ubiquinone-8 -> FAD + Ubiquinol-8 in the cytosol. Succinate dehyrdogenase, encoded by k141_12_149 and k141_12_150. MetaNetX MNXR104630.
- Ubiquinone-8 + Succinate -> Fumarate + Ubiquinol-8 in the cytosol. Succinate dehydrogenase (irreversible), encoded by k141_12_150 or (k141_12_149 and k141_12_150). Rhea 29187, 29188; MetaNetX MNXR99641.
- 2 H+ [periplasm] + NADH [cytosol] + NADP+ [cytosol] -> 2 H+ [cytosol] + NAD+ [cytosol] + NADPH [cytosol]. NAD(P) transhydrogenase (periplasm) (EC 1.6.1.1), encoded by k141_12_291 and k141_12_293. MetaNetX MNXR104805.
- H+ + NADPH + Oxidized thioredoxin -> NADP+ + Reduced thioredoxin in the cytosol. Thioredoxin reductase (NADPH) (EC 1.6.4.5, 1.8.1.9), encoded by k141_21_17 or k141_4_41 or k141_7_30 or (k141_21_17 and k141_4_41). KEGG R02016; MetaNetX MNXR104766.
- H+ + Menaquinone 8 + NADPH -> Menaquinol 8 + NADP+ in the cytosol. NADPH Quinone Reductase (Menaquinone-8), encoded by k141_12_322. Rhea 29115, 29116; MetaNetX MNXR101892.
- Menaquinol 8 [cytosol] + Trithionate [periplasm] -> 4 H+ [cytosol] + Menaquinone 8 [cytosol] + Sulfite [periplasm] + Thiosulfate [periplasm]. Trithionate Reductase, no gene assigned. MetaNetX MNXR104973.

Genes: k141_17_49, k141_17_50, k141_17_51, k141_6_3, k141_12_322, k141_12_291, k141_12_293, k141_12_292, k141_12_132, k141_21_154, k141_12_149, k141_12_150, k141_21_17, k141_4_41, k141_7_30